Cardiolipin Biosynthesis CL(18:4(6Z,9Z,12Z,15Z)/16:0/22:6(4Z,7Z,10Z,13Z,16Z,19Z)/18:0) (SMP0659763)

Organism: Rattus norvegicus
Category: Metabolite Pathway / Metabolic
Propagated by homology from S

Description:
Cardiolipin (CL) is an important component of the inner mitochondrial membrane where it constitutes about 20% of the total lipid composition. It is essential for the optimal function of numerous enzymes that are involved in mitochondrial energy metabolism (Wikipedia). Cardiolipin biosynthesis occurs mainly in the mitochondria, but there also exists an alternative synthesis route for CDP-diacylglycerol that takes place in the endoplasmic reticulum. This second route may supplement this pathway. All membrane-localized enzymes are coloured dark green in the image. First, dihydroxyacetone phosphate (or glycerone phosphate) from glycolysis is used by the cytosolic enzyme glycerol-3-phosphate dehydrogenase [NAD(+)] to synthesize sn-glycerol 3-phosphate. Second, the mitochondrial outer membrane enzyme glycerol-3-phosphate acyltransferase esterifies an acyl-group to the sn-1 position of sn-glycerol 3-phosphate to form 1-acyl-sn-glycerol 3-phosphate (lysophosphatidic acid or LPA). Third, the enzyme 1-acyl-sn-glycerol-3-phosphate acyltransferase converts LPA into phosphatidic acid (PA or 1,2-diacyl-sn-glycerol 3-phosphate) by esterifying an acyl-group to the sn-2 position of the glycerol backbone. PA is then transferred to the inner mitochondrial membrane to continue cardiolipin synthesis. Fourth, magnesium-dependent phosphatidate cytidylyltransferase catalyzes the conversion of PA into CDP-diacylglycerol. Fifth, CDP-diacylglycerol--glycerol-3-phosphate 3-phosphatidyltransferase synthesizes phosphatidylglycerophosphate (PGP). Sixth, phosphatidylglycerophosphatase and protein-tyrosine phosphatase dephosphorylates PGP to form phosphatidylglycerol (PG). Last, cardiolipin synthase catalyzes the synthesis of cardiolipin by transferring a phosphatidyl group from a second CDP-diacylglycerol to PG. It requires a divalent metal cation cofactor.

References:
PMID 15057822, PMID 22673903, PMID 15489334, PMID 15632090